One subsystem of 39485.0 (lanl/friendlyNets), a genome-scale metabolic model of Lachnospira eligens: 32 reactions and 22 genes.
The model file names no subsystems; reactions are grouped by the subsystem or pathway that their identifiers have in BiGG, VMH, KEGG or MetaCyc, so a group may be only a fragment of its pathway.

1. 5-aminolevulinate hydro-lyase (adding 5-aminolevulinate and cyclizing; porphobilinogen-forming), EC 4.2.1.24
   2 5-Aminolevulinate -> 2 H2O + H+ + Porphobilinogen  (cytosol)
   Genes: UEA97283.1

2. porphobilinogen:(4-[2-carboxyethyl]-3-[carboxymethyl]pyrrol-2-yl)methyltransferase (hydrolysing), EC 2.5.1.61, 4.3.1.8
   4 Porphobilinogen + H2O -> Hydroxymethylbilane + 4 NH3  (cytosol)
   Genes: UEA97280.1

3. Hydroxymethylbilane hydro-lyase(cyclizing), EC 4.2.1.75
   Hydroxymethylbilane <-> UroporphyrinogenIII + H2O  (cytosol)
   Genes: UEA97279.1

4. S-Adenosyl-L-methionine:uroporphyrin-III C-methyltransferase, EC 1.3.1.76
   Precorrin 2 + NAD <-> Sirohydrochlorin + NADH + 2 H+  (cytosol)
   Genes: UEA97544.1

5. sirohydrochlorin cobalt-lyase, EC 4.99.1.3
   Co2+ + Sirohydrochlorin <-> Cobalt-precorrin 2 + 2 H+  (cytosol)
   Genes: UEA96227.1

6. S-adenosyl-L-methionine:cobalt-factor-II C20-methyltransferase, EC 2.1.1.151
   S-Adenosyl-L-methionine + Cobalt-precorrin 2 <-> Cobalt-factor III + S-Adenosyl-homocysteine + H+  (cytosol)
   Genes: UEA96227.1

7. cobalt-precorrin-4 methyltransferase, EC 2.1.1.133
   S-Adenosyl-L-methionine + Cobalt-precorrin 4 <-> S-Adenosyl-homocysteine + Cobalt-precorrin 5 + H+  (cytosol)
   Genes: UEA96221.1

8. S-adenosyl-L-methionine:cobalt-precorrin-5B (C1)-methyltransferase, EC 2.1.1.195
   S-Adenosyl-L-methionine + Cobalt-precorrin 5B <-> Cobalt-precorrin 6 + S-Adenosyl-homocysteine + H+  (cytosol)
   Genes: UEA96222.1

9. precorrin-3B C17-methyltransferase, EC 2.1.1.131
   Cobalt-precorrin 3 + S-Adenosyl-L-methionine <-> S-Adenosyl-homocysteine + Cobalt-precorrin 4  (cytosol)
   Genes: UEA96219.1

10. rxn07588, EC 2.1.1.-, 2.1.1.132
   Cobalt-precorrin 6B + S-Adenosyl-L-methionine <-> S-Adenosyl-homocysteine + H+ + Cobalt-precorrin 7  (cytosol)
   Genes: UEA96217.1

11. S-adenosyl-L-methionine:cobalt-precorrin-7 C5-methyltransferase, EC 2.1.1.289
   S-Adenosyl-L-methionine + Cobalt-precorrin 7 <-> S-Adenosyl-homocysteine + H+ + Cobalt-precorrin 8  (cytosol)
   Genes: UEA96217.1

12. precorrin-8X methylmutase, EC 5.4.1.2, 5.4.99.60
   Cobalt-precorrin 8 + 2 H+ <-> Cobyrinate  (cytosol)
   Genes: UEA96223.1

13. cobyrinate:L-glutamine amido-ligase (ADP-forming), EC 6.3.5.11
   2 H2O + 2 ATP + 2 L-Glutamine + Cobyrinate -> Cob(II)yrinate diamide + 2 ADP + 2 Phosphate + 2 L-Glutamate + 2 H+  (cytosol)
   Genes: UEA96216.1

14. L-Glutamate:tRNA(Glu) ligase (AMP-forming), EC 6.1.1.17, 6.1.1.24
   tRNA-Glu + ATP + L-Glutamate -> L-Glutamyl-tRNA-Glu + PPi + AMP + H+  (cytosol)
   Genes: UEA96365.1

15. L-glutamate-semialdehyde: NADP+ oxidoreductase(L-glutamyl-tRNA(Glu)-forming), EC 1.2.1.70
   NADPH + H+ + L-Glutamyl-tRNA-Glu <-> NADP + L-Glutamate1-semialdehyde + tRNA-Glu  (cytosol)
   Genes: UEA97281.1

16. (S)-4-Amino-5-oxopentanoate 4,5-aminomutase, EC 5.4.3.8
   5-Aminolevulinate <-> L-Glutamate1-semialdehyde  (cytosol)
   Genes: UEA97282.1

17. S-adenosyl-L-methionine:precorrin-7 C15-methyltransferase (C-12-decarboxylating), EC 2.1.1.196
   Cobalt-precorrin 7 + S-Adenosyl-L-methionine -> CO2 + S-Adenosyl-homocysteine + Cobalt-precorrin 8  (cytosol)
   Genes: UEA96217.1

18. precorrin-6A reductase, EC 1.3.1.54
   NADPH + H+ + Cobalt-precorrin 6 <-> NADP + Cobalt-precorrin 6B  (cytosol)
   Genes: UEA96218.1

19. cobalt-precorrin 5A acylhydrolase, EC 3.7.1.12
   H2O + Cobalt-precorrin 5 <-> Cobalt-precorrin 5B + Acetaldehyde  (cytosol)
   Genes: UEA96220.1

20. S-Adenosyl-L-methionine:uroporphyrin-III C-methyltransferase, EC 4.99.1.4
   Siroheme + 2 H+ <-> Sirohydrochlorin + Fe2+  (cytosol)
   Genes: UEA97544.1

21. L-threonine-O-3-phosphate carboxy-lyase, EC 4.1.1.81
   L-Threonine phosphate + H+ -> CO2 + (R)-1-Aminopropan-2-yl phosphate  (cytosol)
   Genes: UEA96210.1

22. adenosylcobyric acid:(R)-1-aminopropan-2-yl phosphate ligase, EC 6.3.1.10
   (R)-1-Aminopropan-2-yl phosphate + Adenosylcobyric acid + ATP -> Adenosyl cobinamide phosphate + ADP + Phosphate + H+  (cytosol)
   Genes: UEA96211.1

23. Adenosyl cobinamide phosphate guanyltransferase, EC 2.7.7.62
   GTP + Adenosyl cobinamide phosphate -> Adenosylcobinamide-GDP + PPi + H+  (cytosol)
   Genes: UEA96215.1

24. Adenosylcobalamin 5'-phosphate synthase, EC 2.7.8.26
   alpha-Ribazole + Adenosylcobinamide-GDP <-> Calomide + H+ + GMP  (cytosol)
   Genes: UEA96214.1

25. adenosylcobyric acid synthase (glutamine-hydrolysing), EC 6.3.5.10
   Adenosyl cobyrinate diamide + 4 H2O + 4 ATP + 4 L-Glutamine -> 4 ADP + 4 Phosphate + 4 L-Glutamate + 4 H+ + Adenosylcobyric acid  (cytosol)
   Genes: UEA96209.1

26. adenosylcobyric acid:(R)-1-aminopropan-2-ol ligase (ADP-forming), EC 6.3.1.10
   1-Aminopropan-2-ol + ATP + Adenosylcobyric acid -> ADP + Phosphate + H+ + Adenosyl cobinamide  (cytosol)
   Genes: UEA96211.1

27. Adenosyl cobinamide kinase, EC 2.7.1.156
   Adenosyl cobinamide + ATP -> ADP + H+ + Adenosyl cobinamide phosphate  (cytosol)
   Genes: UEA96215.1

28. rxn04413, EC 2.7.1.156
   GTP + Adenosyl cobinamide -> GDP + H+ + Adenosyl cobinamide phosphate  (cytosol)
   Genes: UEA96215.1

29. Nicotinate-nucleotide:dimethylbenzimidazole phospho-D-ribosyltransferase, EC 2.4.2.21
   Dimethylbenzimidazole + Nicotinate ribonucleotide <-> H+ + Niacin + alpha-Ribazole 5'-phosphate  (cytosol)
   Genes: UEA96216.1

30. alpha-ribazole 5-phosphate phosphatase, EC 3.1.3.73
   alpha-Ribazole 5'-phosphate + H2O -> alpha-Ribazole + Phosphate  (cytosol)
   Genes: UEA96212.1

31. ATP:cobinamide Cobeta-adenosyltransferase, EC 2.5.1.17
   ATP + H+ + Cobinamide -> Triphosphate + Adenosyl cobinamide  (cytosol)

32. 7(1)-hydroxychlorophyll-a:NADP+ oxidoreductase, EC 1.1.1.294
   7(1)-Hydroxychlorophyll a + NADP -> Chlorophyll b + NADPH + H+  (cytosol)

Genes: UEA96221.1, UEA96211.1, UEA97280.1, UEA97279.1, UEA96365.1, UEA97283.1, UEA97544.1, UEA96210.1, UEA96215.1, UEA97282.1, UEA96209.1, UEA96223.1, UEA96220.1, UEA96227.1, UEA96222.1, UEA96212.1, UEA96214.1, UEA96216.1, UEA96219.1, UEA96217.1, UEA97281.1, UEA96218.1

Subsystem: Porphyrin and chlorophyll metabolism